One subsystem of GCF_964243945.1 (pascalaldo/bigg_models_data), a genome-scale metabolic model of an organism or community that the file does not name: 3 reactions and 2 genes.
The model file names no subsystems; reactions are grouped by the subsystem or pathway that their identifiers have in BiGG, VMH, KEGG or MetaCyc, so a group may be only a fragment of its pathway.

- DAMP + DATP ⇌ 2 DADP in the cytosol. Adenylate kinase (d form), encoded by CLOINNGCF_964243945_10790.
- ADPglucose + H2O → AMP + D-Glucose 1-phosphate + 2 H+ in the cytosol. ADPglucose diphosphatase (EC 3.6.1.13, 3.6.1.21, 3.6.1.9), no gene assigned.
- ATP + DIDP; 2'-deoxyinosine-5'-diphosphate(3-) ⇌ ADP + DITP(4-) in the cytosol. Nucleoside-diphosphate kinase (ATP dIDP) (EC 2.7.4.6), encoded by CLOINNGCF_964243945_16595.

Subsystem: Nucleotides